KBase model GCF_000069185.1: Cofactor and Prosthetic Group Biosynthesis
Organism: Mycobacteroides abscessus ATCC 19977
6 reactions and 15 genes.
The model file names no subsystems; reactions are grouped by the subsystem or pathway that their identifiers have in BiGG, VMH, KEGG or MetaCyc, so a group may be only a fragment of its pathway.

- S-Adenosyl-L-methionine + S + Dethiobiotin → L-Methionine + H+ + BIOT + 5'-Deoxyadenosine in the cytosol. Biotin synthase (EC 2.8.1.6), encoded by bioB.
- NADH + H+ + d-biotin d-sulfoxide ⇌ H2O + NAD + BIOT in the cytosol. Biotin sulfoxide reductase, encoded by MAB_RS15425.
- NADH + H+ + 2-C-methyl-D-erythritol2-4-cyclodiphosphate → H2O + NAD + 1-Hydroxy-2-methyl-2-butenyl 4-diphosphate in the cytosol. 2C-methyl-D-erythritol 2,4 cyclodiphosphate dehydratase, encoded by ispG.
- ATP + L-Tyrosine + L-Cysteine + 1-deoxy-D-xylulose5-phosphate → H2O + CO2 + PPi + AMP + L-Alanine + 2 H+ + 4-Methyl-5--2-phosphoethyl-thiazole + 4-Hydroxy-benzylalcohol in the cytosol. thiazole phosphate synthesis, encoded by MAB_RS10685 and MAB_RS17025 and dndA and MAB_RS01245 and egtE and thiS and MAB_RS23645 and thiG and MAB_RS02750 and MAB_RS01185 and moeZ.
- S-Adenosyl-L-methionine + 2 H+ + Cobalt-precorrin 2 ⇌ S-Adenosyl-homocysteine + Cobalt-precorrin 3 in the cytosol. Cobalt-precorrin-2 C(20)-methyltransferase (EC 2.1.1.151), encoded by MAB_RS11210.
- S-Adenosyl-L-methionine + 2-Demethylmenaquinone 8 → S-Adenosyl-homocysteine + H+ + Menaquinone 8 in the cytosol. S-adenosylmethione:2-demethylmenaquinone methyltransferase, no gene assigned.

Genes: bioB, ispG, MAB_RS10685, MAB_RS17025, dndA, MAB_RS01245, egtE, thiS, MAB_RS23645, thiG, MAB_RS02750, MAB_RS01185, moeZ, MAB_RS15425, MAB_RS11210